Lactobacillus delbrueckii subsp. sunkii strain JCM 17838 (Tjmoutinho/Lactobacillus): Pantothenate and CoA biosynthesis
Organism: Lactobacillus delbrueckii subsp. allosunkii
10 reactions and 5 genes.
The model file names no subsystems; reactions are grouped by the subsystem or pathway that their identifiers have in BiGG, VMH, KEGG or MetaCyc, so a group may be only a fragment of its pathway.

1. ATP:pantothenate 4'-phosphotransferase, EC 2.7.1.33
   ATP + PAN <-> ADP + H+ + 4-phosphopantothenate  (cytosol)
   Genes: 1050107_._3_._peg_._1698 or 1050107_._3_._peg_._1698

2. (R)-4'-Phosphopantothenate:L-cysteine ligase, EC 6.3.2.5
   CTP + L-Cysteine + 4-phosphopantothenate -> PPi + CMP + 2 H+ + (R)-4'-Phosphopantothenoyl-L-cysteine  (cytosol)
   Genes: 1050107_._3_._peg_._802

3. ATP:pantothenate 4'-phosphotransferase, EC 2.7.1.33
   ATP + N-Pantothenoylcysteine <-> ADP + H+ + (R)-4'-Phosphopantothenoyl-L-cysteine  (cytosol)
   Genes: 1050107_._3_._peg_._1698

4. N-[(R)-4'-Phosphopantothenoyl]-L-cysteine carboxy-lyase, EC 4.1.1.36
   H+ + (R)-4'-Phosphopantothenoyl-L-cysteine -> CO2 + Phosphopantetheine  (cytosol)
   Genes: 1050107_._3_._peg_._802 and 1050107_._3_._peg_._802

5. ATP:pantetheine-4'-phosphate adenylyltransferase, EC 2.7.7.3
   ATP + Phosphopantetheine <-> PPi + Dephospho-CoA  (cytosol)
   Genes: 1050107_._3_._peg_._766

6. ATP:dephospho-CoA 3'-phosphotransferase, EC 2.7.1.24
   ATP + Dephospho-CoA -> ADP + CoA + H+  (cytosol)
   Genes: 1050107_._3_._peg_._1381

7. ATP:pantothenate 4'-phosphotransferase, EC 2.7.1.33, 2.7.1.34
   ATP + Pantetheine <-> ADP + H+ + Phosphopantetheine  (cytosol)
   Genes: 1050107_._3_._peg_._1698

8. (R)-4'-Phosphopantothenate:L-cysteine ligase, EC 6.3.2.5, 6.3.2.51
   ATP + L-Cysteine + 4-phosphopantothenate -> PPi + AMP + 2 H+ + (R)-4'-Phosphopantothenoyl-L-cysteine  (cytosol)
   Genes: 1050107_._3_._peg_._802

9. 5,10-Methylenetetrahydrofolate:3-methyl-2-oxobutanoate hydroxymethyltransferase, EC 2.1.2.11
   H2O + 3-Methyl-2-oxobutanoate + 5-10-Methylenetetrahydrofolate <-> Tetrahydrofolate + 2-Dehydropantoate  (cytosol)
   Genes: 1050107_._3_._peg_._1312

10. CoA:apo-[acyl-carrier-protein] pantetheinephosphotransferase, EC 2.7.8.-, 2.7.8.7
   CoA + apo-ACP -> Adenosine 3-5-bisphosphate + ACP  (cytosol)

Genes: 1050107_._3_._peg_._802, 1050107_._3_._peg_._1381, 1050107_._3_._peg_._766, 1050107_._3_._peg_._1698, 1050107_._3_._peg_._1312